One subsystem of AGORA2 Salmonella enterica subsp enterica serovar Kentucky str CDC 191, a genome-scale metabolic model of Salmonella enterica subsp enterica serovar Kentucky str CDC 191, version 2.01: 4 reactions and 4 genes.

- (Hydroxymethylphenyl)succinyl-CoA + NAD+ ⇌ Benzoylsuccinyl-CoA + H+ + NADH in the cytosol. (3S)-3-Hydroxyacyl-CoA:NAD+ oxidoreductase, encoded by SEKB_RS19780 or SEKB_RS01980.
- 3-Methylbenzaldehyde + H2O + NADP+ ⇌ 2 H+ + m-toluate + NADPH in the cytosol. 3-Methylbenzaldehyde: NADP+ Oxidoreductase, encoded by WP_000218337.1.
- Benzaldehyde + H2O + NADP+ ⇌ benzoate + 2 H+ + NADPH in the cytosol. benzaldehyde:NADP+ oxidoreductase, encoded by WP_000218337.1.
- 4-Methylmuconolactone ⇌ 3-Methylmuconolactone in the cytosol. 4-Carboxymethyl-4-methylbut-2-en-1,4-olide methylmutase, encoded by WP_000098736.1.

Genes: SEKB_RS19780, SEKB_RS01980, WP_000218337.1, WP_000098736.1

Subsystem: Toluene degradation